BF (cumbof/muODE): starch biosynthesis
Organism: an organism or community that the file does not name
11 reactions and 4 genes.

1. alpha-D-Glucose 1-phosphate 1,6-phosphomutase, EC 5.4.2.2
   Glucose-1-phosphate <-> D-glucose-6-phosphate  (cytosol)
   Genes: CR626927_1_1327
   KEGG R08639; MetaNetX MNXR102548

2. D-glucose-6-phosphate aldose-ketose-isomerase, EC 5.3.1.9
   D-glucose-6-phosphate <-> D-fructose-6-phosphate  (cytosol)
   Genes: CR626927_1_3541 or CR626927_1_78
   KEGG R00771; MetaNetX MNXR106678

3. beta-D-Glucose 6-phosphate ketol-isomerase, EC 5.3.1.9
   beta-D-Glucose 6-phosphate <-> D-fructose-6-phosphate  (cytosol)
   Genes: CR626927_1_3541 or CR626927_1_78

4. alpha-D-Glucose 6-phosphate ketol-isomerase, EC 5.3.1.9
   D-glucose-6-phosphate <-> beta-D-Glucose 6-phosphate  (cytosol)
   Genes: CR626927_1_3541 or CR626927_1_78

5. alpha-D-glucose 1,6-phosphomutase, EC 5.4.2.2
   Glucose-1-phosphate <-> beta-D-Glucose 6-phosphate  (cytosol)
   Genes: CR626927_1_1327

6. D-Ribose 1,5-phosphomutase, EC 5.4.2.2
   Ribose 1-phosphate <-> ribose-5-phosphate  (cytosol)
   Genes: CR626927_1_1327
   MetaNetX MNXR106810

7. alpha-D-Hexose 1-phosphate 1,6-phosphomutase, EC 5.4.2.2
   alpha-D-Hexose 1-phosphate <-> alpha-D-Hexose 6-phosphate  (cytosol)
   Genes: CR626927_1_1327
   KEGG R03319; MetaNetX MNXR108091

8. 1,4-alpha-glucan branching enzyme (glycogen -> bglycogen), EC 2.4.1.18
   branching glycogen -> Glycogen  (cytosol)
   Genes: CR626927_1_2260

9. 1,4-alpha-glucan branching enzyme, EC 2.4.1.18
   Amylose <-> Glycogen  (cytosol)
   Genes: CR626927_1_2260

10. D-Ribose 1,5-phosphomutase, EC 5.4.2.2
   Ribose 1-phosphate <-> alpha-D-Ribose 5-phosphate  (cytosol)
   Genes: CR626927_1_1327

11. alpha-D-Glucose 6-phosphate ketol-isomerase, EC 5.3.1.9
   6-O-phosphonato-alpha-D-glucopyranose <-> 6-O-phosphonato-beta-D-fructofuranose  (cytosol)
   Genes: CR626927_1_3541 or CR626927_1_78